One subsystem of E. coli pyk5h (JBEI/jqmm), a genome-scale metabolic model of Escherichia coli str. K-12 substr. MG1655: 135 reactions and 115 genes.

1. Acyl-carrier protein synthase, EC 2.7.8.7
   apoprotein acyl carrier protein RHO + CoA -> acyl carrier protein + H + Adenosine 3 5 bisphosphate  (cytosol)
   Genes: acpS

2. 4-amino-4-deoxychorismate synthase, EC 2.6.1.85
   chorismate + L Glutamine -> 4 amino 4 deoxychorismate + L Glutamate  (cytosol)
   Genes: pabA and pabB

3. 4-aminobenzoate synthase, EC 4.1.3.38
   4 amino 4 deoxychorismate -> 4 Aminobenzoate + H + Pyruvate  (cytosol)
   Genes: pabC

4. Dihydropteroate synthase, EC 2.5.1.15
   4 Aminobenzoate + 6 hydroxymethyl dihydropterin pyrophosphate -> Dihydropteroate + H + Diphosphate  (cytosol)
   Genes: folP

5. Dihydrofolate synthase, EC 6.3.2.12, 6.3.2.17
   ATP + Dihydropteroate + L Glutamate -> ADP + 7 8 Dihydrofolate + Phosphate  (cytosol)
   Genes: folC

6. Dihydrofolate reductase, EC 1.5.1.3
   7 8 Dihydrofolate + H + Nicotinamide adenine dinucleotide phosphate reduced <-> NADP+ + 5 6 7 8 Tetrahydrofolate  (cytosol)
   Genes: folA

7. 1-deoxy-D-xylulose 5-phosphate synthase, EC 2.2.1.7
   Glyceraldehyde 3 phosphate + H + Pyruvate -> CO2 + 1 deoxy D xylulose 5 phosphate  (cytosol)
   Genes: dxs

8. 1-deoxy-D-xylulose reductoisomerase, EC 1.1.1.267
   1 deoxy D xylulose 5 phosphate + H + Nicotinamide adenine dinucleotide phosphate reduced -> 2 C methyl D erythritol 4 phosphate + NADP+  (cytosol)
   Genes: dxr

9. 2-C-methyl-D-erythritol 4-phosphate cytidylyltransferase, EC 2.7.7.60
   2 C methyl D erythritol 4 phosphate + CTP + H -> 4 cytidine 5 diphospho 2 C methyl D erythritol + Diphosphate  (cytosol)
   Genes: ispD

10. 4-(cytidine 5'-diphospho)-2-C-methyl-D-erythritol kinase, EC 2.7.1.148
   4 cytidine 5 diphospho 2 C methyl D erythritol + ATP -> 2 phospho 4 cytidine 5 diphospho 2 C methyl D erythritol + ADP + H  (cytosol)
   Genes: ispE

11. 2-C-methyl-D-erythritol 2,4-cyclodiphosphate synthase, EC 4.6.1.12
   2 phospho 4 cytidine 5 diphospho 2 C methyl D erythritol -> 2 C methyl D erythritol 2 4 cyclodiphosphate + CMP  (cytosol)
   Genes: ispF

12. 2C-methyl-D-erythritol 2,4 cyclodiphosphate dehydratase
   2 C methyl D erythritol 2 4 cyclodiphosphate + H -> 1 hydroxy 2 methyl 2 E butenyl 4 diphosphate + H2O  (cytosol)
   Genes: ispG

13. 1-hydroxy-2-methyl-2-(E)-butenyl 4-diphosphate reductase (dmpp), EC 1.17.1.2
   H + 1 hydroxy 2 methyl 2 E butenyl 4 diphosphate + Nicotinamide adenine dinucleotide reduced -> Dimethylallyl diphosphate + H2O + NAD+  (cytosol)
   Genes: ispH

14. Dimethylallyltranstransferase, EC 2.5.1.1
   Dimethylallyl diphosphate + Isopentenyl diphosphate -> Geranyl diphosphate + Diphosphate  (cytosol)
   Genes: ispA

15. Geranyltranstransferase, EC 2.5.1.10
   Geranyl diphosphate + Isopentenyl diphosphate -> Farnesyl diphosphate + Diphosphate  (cytosol)
   Genes: ispA

16. Heme O synthase, EC 2.5.1.-
   Farnesyl diphosphate + H2O + Protoheme -> Heme O + Diphosphate  (cytosol)
   Genes: cyoE

17. Octaprenyl pyrophosphate synthase, EC 2.5.1.90
   Farnesyl diphosphate + 5 Isopentenyl diphosphate -> all trans Octaprenyl diphosphate + 5 Diphosphate  (cytosol)
   Genes: ispB

18. 1,4-dihydroxy-2-naphthoate octaprenyltransferase
   1 4 Dihydroxy 2 naphthoate + all trans Octaprenyl diphosphate -> 2 Demethylmenaquinone 8 + CO2 + H + Diphosphate  (cytosol)
   Genes: menA

19. S-adenosylmethione:2-demethylmenaquinone methyltransferase
   2 Demethylmenaquinone 8 + S Adenosyl L methionine -> S Adenosyl L homocysteine + H + Menaquinone 8  (cytosol)
   Genes: rraA

20. L-aspartate oxidase
   L Aspartate + Menaquinone 8 -> Iminoaspartate + Menaquinol 8  (cytosol)
   Genes: nadB

21. Quinolinate synthase, EC 2.5.1.72
   Dihydroxyacetone phosphate + Iminoaspartate -> H + 2 H2O + Phosphate + Quinolinate  (cytosol)
   Genes: nadA

22. Nicotinate-nucleotide diphosphorylase (carboxylating), EC 2.4.2.19
   2 H + 5 Phospho alpha D ribose 1 diphosphate + Quinolinate -> CO2 + Nicotinate D ribonucleotide + Diphosphate  (cytosol)
   Genes: nadC

23. NNAT
   ATP + H + Nicotinate D ribonucleotide -> Deamino NAD + Diphosphate  (cytosol)
   Genes: nadD

24. NAD synthase (nh3), EC 6.3.1.5, 6.3.5.1
   ATP + Deamino NAD + Ammonium -> AMP + H + NAD+ + Diphosphate  (cytosol)
   Genes: nadE

25. Nicotinate-nucleotide dimethylbenzimidazole phosphoribosyltransferase, EC 2.4.2.21
   5 6 Dimethylbenzimidazole + Nicotinate D ribonucleotide -> N1 5 Phospho alpha D ribosyl 5 6 dimethylbenzimidazole + H + Nicotinate  (cytosol)
   Genes: cobT

26. Alpha-ribazole 5-phosphate phosphatase, EC 3.1.3.73
   N1 5 Phospho alpha D ribosyl 5 6 dimethylbenzimidazole + H2O -> Phosphate + N1 alpha D ribosyl 5 6 dimethylbenzimidazole  (cytosol)
   Genes: cobC

27. Adenosylcobalamin 5'-phosphate synthase, EC 2.7.8.26
   Adenosine GDP cobinamide + N1 alpha D ribosyl 5 6 dimethylbenzimidazole -> Adenosylcobalamin + GMP + H  (cytosol)
   Genes: cobS

28. Cob(I)alamin adenosyltransferase, EC 2.5.1.17
   ATP + Cob I alamin + H2O <-> Adenosylcobalamin + Phosphate + Diphosphate  (cytosol)
   Genes: btuR

29. Nicotinic acid mononucleotide pyrophosphorylase, EC 6.3.4.21
   ATP + H2O + Nicotinate + 5 Phospho alpha D ribose 1 diphosphate -> ADP + Nicotinate D ribonucleotide + Phosphate + Diphosphate  (cytosol)
   Genes: pncB

30. Hydroxybenzoate octaprenyltransferase, EC 2.5.1.39
   4 Hydroxybenzoate + all trans Octaprenyl diphosphate -> 3 Octaprenyl 4 hydroxybenzoate + Diphosphate  (cytosol)
   Genes: ubiA

31. Octaprenyl-hydroxybenzoate decarboxylase, EC 4.1.1.98
   3 Octaprenyl 4 hydroxybenzoate + H -> 2 Octaprenylphenol + CO2  (cytosol)
   Genes: ubiD or ubiX

32. 2-Octaprenylphenol hydroxylase
   2 Octaprenylphenol + 0.5 O2 -> 2 Octaprenyl 6 hydroxyphenol  (cytosol)
   Genes: ubiB

33. 2-octaprenyl-6-hydroxyphenol methylase, EC 2.1.1.222
   2 Octaprenyl 6 hydroxyphenol + S Adenosyl L methionine -> 2 Octaprenyl 6 methoxyphenol + S Adenosyl L homocysteine + H  (cytosol)
   Genes: ubiG

34. 2-octaprenyl-6-methoxyphenol hydroxylase
   2 Octaprenyl 6 methoxyphenol + 0.5 O2 -> 2 Octaprenyl 6 methoxy 1 4 benzoquinol  (cytosol)
   Genes: ubiH

35. 2-Octaprenyl-6-methoxy-benzoquinol methylase, EC 2.1.1.201
   2 Octaprenyl 6 methoxy 1 4 benzoquinol + S Adenosyl L methionine -> 2 Octaprenyl 3 methyl 6 methoxy 1 4 benzoquinol + S Adenosyl L homocysteine + H  (cytosol)
   Genes: ubiE

36. 2-Octaprenyl-3-methyl-6-methoxy-1,4-benzoquinol hydroxylase
   2 Octaprenyl 3 methyl 6 methoxy 1 4 benzoquinol + 0.5 O2 -> 2 Octaprenyl 3 methyl 5 hydroxy 6 methoxy 1 4 benzoquinol  (cytosol)
   Genes: ubiF

37. 3-Dimethylubiquinonol 3-methyltransferase, EC 2.1.1.64
   2 Octaprenyl 3 methyl 5 hydroxy 6 methoxy 1 4 benzoquinol + S Adenosyl L methionine -> S Adenosyl L homocysteine + H + Ubiquinol 8  (cytosol)
   Genes: ubiG

38. Undecaprenyl diphosphate synthase, EC 2.5.1, 2.5.1.31, 2.5.1.
   Farnesyl diphosphate + 8 Isopentenyl diphosphate -> 8 Diphosphate + Undecaprenyl diphosphate  (cytosol)
   Genes: ispU

39. 1-hydroxy-2-methyl-2-(E)-butenyl 4-diphosphate reductase (ipdp), EC 1.17.1.2
   H + 1 hydroxy 2 methyl 2 E butenyl 4 diphosphate + Nicotinamide adenine dinucleotide reduced -> H2O + Isopentenyl diphosphate + NAD+  (cytosol)
   Genes: ispH

40. IPDDIi
   Isopentenyl diphosphate -> Dimethylallyl diphosphate  (cytosol)
   Genes: idi

41. Pyridoxine 5'-phosphate synthase
   1 deoxy D xylulose 5 phosphate + NAD+ + O Phospho 4 hydroxy L threonine -> CO2 + H + 2 H2O + Nicotinamide adenine dinucleotide reduced + Pyridoxine 5 phosphate + Phosphate  (cytosol)
   Genes: pdxA and pdxJ

42. PDX5PO
   O2 + Pyridoxine 5 phosphate <-> Hydrogen peroxide + Pyridoxal 5 phosphate  (cytosol)
   Genes: pdxH

43. D-alanine transaminase
   D Alanine + Pyridoxal 5 phosphate -> Pyridoxamine 5 phosphate + Pyruvate  (cytosol)
   Genes: glyA

44. Hypothetical enyme, EC 3.1.3.74
   H2O + Pyridoxamine 5 phosphate -> Phosphate + Pyridoxamine  (cytosol)

45. Pyridoxamine kinase, EC 2.7.1.35
   ATP + Pyridoxamine -> ADP + H + Pyridoxamine 5 phosphate  (cytosol)
   Genes: pdxK

46. Pyridoxamine 5'-phosphate oxidase, EC 1.4.3.5
   H2O + O2 + Pyridoxamine 5 phosphate -> Hydrogen peroxide + Ammonium + Pyridoxal 5 phosphate  (cytosol)
   Genes: pdxH

47. Alanine transaminase
   L Alanine + Pyridoxal 5 phosphate -> Pyridoxamine 5 phosphate + Pyruvate  (cytosol)
   Genes: glyA

48. Pyridoxal 5-phosphate phosphatase, EC 3.1.3.74
   H2O + Pyridoxal 5 phosphate -> Phosphate + Pyridoxal  (cytosol)

49. Pyridoxal kinase, EC 2.7.1.35
   ATP + Pyridoxal -> ADP + H + Pyridoxal 5 phosphate  (cytosol)
   Genes: pdxK or pdxY

50. Pyridoxine 5-phosphate phosphatase, EC 3.1.3.74
   H2O + Pyridoxine 5 phosphate -> Phosphate + Pyridoxine  (cytosol)

51. Pyridoxine kinase, EC 2.7.1.35
   ATP + Pyridoxine -> ADP + H + Pyridoxine 5 phosphate  (cytosol)
   Genes: pdxK

52. Thiazole phosphate synthesis
   ATP + L Cysteine + 1 deoxy D xylulose 5 phosphate + L Tyrosine -> 4 Hydroxy benzyl alcohol + 4 Methyl 5 2 phosphoethyl thiazole + L Alanine + AMP + CO2 + H + H2O + Diphosphate  (cytosol)
   Genes: iscS and thiF and (thiH and thiG) and thiI and thiS

53. Thiamine-phosphate diphosphorylase, EC 2.5.1.3
   2 Methyl 4 amino 5 hydroxymethylpyrimidine diphosphate + 4 Methyl 5 2 phosphoethyl thiazole + H -> Diphosphate + Thiamin monophosphate  (cytosol)
   Genes: thiE

54. TMKr
   ATP + Thiamin <-> ADP + H + Thiamin monophosphate  (cytosol)

55. TMPKr
   ATP + Thiamin monophosphate <-> ADP + Thiamine diphosphate  (cytosol)
   Genes: thiL

56. 2-oxoglutarate decarboxylase, EC 4.1.1.71
   2 Oxoglutarate + H + Thiamine diphosphate -> CO2 + Succinate semialdehyde thiamin diphosphate anion  (cytosol)
   Genes: menD

57. 2-succinyl-6-hydroxy-2,4-cyclohexadiene 1-carboxylate synthase
   Isochorismate + Succinate semialdehyde thiamin diphosphate anion -> 2 Succinyl 6 hydroxy 2 4 cyclohexadiene 1 carboxylate + Pyruvate + Thiamine diphosphate  (cytosol)
   Genes: menD

58. O-succinylbenzoate-CoA synthase, EC 4.2.1.113
   2 Succinyl 6 hydroxy 2 4 cyclohexadiene 1 carboxylate -> H2O + o Succinylbenzoate  (cytosol)
   Genes: menC

59. O-succinylbenzoate-CoA ligase, EC 6.2.1.26
   ATP + CoA + o Succinylbenzoate -> AMP + Diphosphate + O Succinylbenzoyl CoA  (cytosol)
   Genes: menE

60. Naphthoate synthase, EC 4.1.3.36
   O Succinylbenzoyl CoA -> CoA + 1 4 Dihydroxy 2 naphthoate  (cytosol)
   Genes: menB

61. 8-amino-7-oxononanoate synthase, EC 2.3.1.47
   L Alanine + H + Pimeloyl CoA <-> 8 Amino 7 oxononanoate + CO2 + CoA  (cytosol)
   Genes: bioF

62. Adenosylmethionine-8-amino-7-oxononanoate transaminase, EC 2.6.1.62
   8 Amino 7 oxononanoate + S Adenosyl L methionine <-> S Adenosyl 4 methylthio 2 oxobutanoate + 7 8 Diaminononanoate  (cytosol)
   Genes: bioA

63. DBTSr
   ATP + CO2 + 7 8 Diaminononanoate <-> ADP + Dethiobiotin + 3 H + Phosphate  (cytosol)
   Genes: bioD

64. Biotin synthase (ala-L producing)
   L Cysteine + Dethiobiotin <-> L Alanine + Biotin + 2 H  (cytosol)
   Genes: bioB

65. Gamma-glutamylcysteine synthetase, EC 6.3.2.2
   ATP + L Cysteine + L Glutamate -> ADP + gamma L Glutamyl L cysteine + H + Phosphate  (cytosol)
   Genes: gshA

66. Glutathione synthetase, EC 6.3.2.3
   ATP + gamma L Glutamyl L cysteine + Glycine -> ADP + Reduced glutathione + H + Phosphate  (cytosol)
   Genes: gshB

67. Glutathione oxidoreductase, EC 1.8.1.7
   Oxidized glutathione + H + Nicotinamide adenine dinucleotide phosphate reduced <-> 2 Reduced glutathione + NADP+  (cytosol)
   Genes: gor

68. Glutamyl-tRNA synthetase, EC 6.1.1, 6.1.1.17, 6.1.1.24
   ATP + L Glutamate + tRNA Glu R -> AMP + L Glutamyl tRNA Glu + Diphosphate  (cytosol)
   Genes: gltX

69. Glutamyl-tRNA reductase, EC 1.2.1.70
   L Glutamyl tRNA Glu + H + Nicotinamide adenine dinucleotide phosphate reduced -> L Glutamate 1 semialdehyde + NADP+ + tRNA Glu R  (cytosol)
   Genes: hemA

70. G1SATi
   L Glutamate 1 semialdehyde -> 5 Amino 4 oxopentanoate  (cytosol)
   Genes: hemL

71. Porphobilinogen synthase, EC 4.2.1.24
   2 5 Amino 4 oxopentanoate -> H + 2 H2O + Porphobilinogen  (cytosol)
   Genes: hemB

72. Hydroxymethylbilane synthase, EC 2.5.1.61, 4.3.1.8
   H2O + 4 Porphobilinogen -> Hydroxymethylbilane + 4 Ammonium  (cytosol)
   Genes: hemC

73. Uroporphyrinogen-III synthase, EC 4.2.1.75
   Hydroxymethylbilane -> H2O + Uroporphyrinogen III  (cytosol)
   Genes: hemD

74. Uroporphyrinogen methyltransferase, EC 2.1.1.107
   2 S Adenosyl L methionine + Uroporphyrinogen III -> 2 S Adenosyl L homocysteine + dihydrosirohydrochlorin + H  (cytosol)
   Genes: hemX or cysG

75. Sirohydrochlorin dehydrogenase (NAD), EC 1.3.1.76
   dihydrosirohydrochlorin + NAD+ -> H + Nicotinamide adenine dinucleotide reduced + sirohydrochlorin  (cytosol)
   Genes: cysG

76. Sirohydrochlorin ferrochelatase, EC 4.99.1.4
   Fe2 + sirohydrochlorin -> 3 H + Siroheme  (cytosol)
   Genes: cysG

77. Uroporphyrinogen decarboxylase (uroporphyrinogen III), EC 4.1.1.37
   4 H + Uroporphyrinogen III -> 4 CO2 + Coproporphyrinogen III  (cytosol)
   Genes: hemE

78. Coproporphyrinogen oxidase (O2 required), EC 1.3.3.3
   Coproporphyrinogen III + 2 H + O2 -> 2 CO2 + 2 H2O + Protoporphyrinogen IX  (cytosol)
   Genes: hemF

79. Protoporphyrinogen oxidase (aerobic), EC 1.3.3.4
   1.5 O2 + Protoporphyrinogen IX -> 3 H2O + Protoporphyrin  (cytosol)
   Genes: hemG

80. Ferrochelatase, EC 4.99.1.1
   Fe2 + Protoporphyrin -> 2 H + Protoheme  (cytosol)
   Genes: hemH

81. O-Phospho-4-hydroxy-L-threonine:2-oxoglutarate aminotransferase, EC 2.6.1.52
   L Glutamate + 2 Oxo 3 hydroxy 4 phosphobutanoate <-> 2 Oxoglutarate + O Phospho 4 hydroxy L threonine  (cytosol)
   Genes: serC

82. 4-Hydroxy-L-threonine synthase, EC 4.2.3, 4.2.3.1
   H2O + O Phospho 4 hydroxy L threonine -> 4 Hydroxy L threonine + Phosphate  (cytosol)
   Genes: thrC

83. 4-amino-2-methyl-5-phosphomethylpyrimidine synthetase
   5 amino 1 5 phospho D ribosyl imidazole + H2O -> 4 Amino 2 methyl 5 phosphomethylpyrimidine + 2 Formate + 4 H  (cytosol)
   Genes: thiC

84. Phosphomethylpyrimidine kinase, EC 2.7.4.7
   4 Amino 2 methyl 5 phosphomethylpyrimidine + ATP -> 2 Methyl 4 amino 5 hydroxymethylpyrimidine diphosphate + ADP  (cytosol)
   Genes: thiD

85. Aspartate 1-decarboxylase, EC 4.1.1.11, 4.1.1.15
   L Aspartate + H -> beta Alanine + CO2  (cytosol)
   Genes: panD

86. Pantothenate synthase, EC 6.3.2.1
   beta Alanine + ATP + R Pantoate -> AMP + H + R Pantothenate + Diphosphate  (cytosol)
   Genes: panC

87. Pantothenate kinase, EC 2.7.1.33
   ATP + R Pantothenate -> D 4 Phosphopantothenate + ADP + H  (cytosol)
   Genes: coaA

88. Phosphopantothenate-cysteine ligase, EC 6.3.2.5
   D 4 Phosphopantothenate + CTP + L Cysteine -> N R 4 Phosphopantothenoyl L cysteine + CMP + H + Diphosphate  (cytosol)

89. Phosphopantothenoylcysteine decarboxylase, EC 4.1.1.36
   N R 4 Phosphopantothenoyl L cysteine + H -> CO2 + Pantetheine 4 phosphate  (cytosol)

90. Pantetheine-phosphate adenylyltransferase, EC 2.7.7.3
   ATP + H + Pantetheine 4 phosphate -> Dephospho CoA + Diphosphate  (cytosol)
   Genes: coaD

91. Dephospho-CoA kinase, EC 2.7.1.24
   ATP + Dephospho CoA -> ADP + CoA + H  (cytosol)

92. L-aspartate oxidase
   L Aspartate + Ubiquinone 8 -> Iminoaspartate + Ubiquinol 8  (cytosol)
   Genes: nadB

93. L-aspartate oxidase, EC 1.5.99
   L Aspartate + Fumarate -> Iminoaspartate + Succinate  (cytosol)
   Genes: nadB

94. L-aspartate oxidase, EC 1.4.3.16
   L Aspartate + O2 -> Hydrogen peroxide + Iminoaspartate  (cytosol)
   Genes: nadB

95. Biotin sulfoxide reductase
   d biotin d sulfoxide + H + Nicotinamide adenine dinucleotide reduced -> Biotin + H2O + NAD+  (cytosol)
   Genes: bisC

96. Biotin sulfoxide reductase, EC 1.-.-.-
   d biotin d sulfoxide + H + Nicotinamide adenine dinucleotide phosphate reduced -> Biotin + H2O + NADP+  (cytosol)
   Genes: bisC

97. Cobinamide adenyltransferase
   ATP + Cobinamide + H2O <-> Adenosyl cobinamide + Phosphate + Diphosphate  (cytosol)
   Genes: btuR

98. Adenosyl cobinamide kinase, EC 2.7.1.156
   Adenosyl cobinamide + ATP -> Adenosyl cobinamide phosphate + ADP + H  (cytosol)
   Genes: cobU

99. Adenosyl cobinamide phosphate guanyltransferase, EC 2.7.7.62
   Adenosyl cobinamide phosphate + GTP + H -> Adenosine GDP cobinamide + Diphosphate  (cytosol)
   Genes: cobU

100. Chorismate pyruvate lyase, EC 4.1.3.40
   chorismate -> 4 Hydroxybenzoate + Pyruvate  (cytosol)
   Genes: ubiC

101. 3,4-Dihydroxy-2-butanone-4-phosphate synthase, EC 4.1.99.12
   D Ribulose 5 phosphate -> 3 4 dihydroxy 2 butanone 4 phosphate + Formate + H  (cytosol)
   Genes: ribB

102. Riboflavin synthase, EC 2.5.1.78, 2.5.1.9
   4 1 D Ribitylamino 5 aminouracil + 3 4 dihydroxy 2 butanone 4 phosphate -> 6 7 Dimethyl 8 1 D ribityl lumazine + 2 H2O + Phosphate  (cytosol)
   Genes: ribC

103. Riboflavin synthase, EC 2.5.1.9
   2 6 7 Dimethyl 8 1 D ribityl lumazine -> 4 1 D Ribitylamino 5 aminouracil + Riboflavin  (cytosol)
   Genes: ribE

104. Riboflavin kinase, EC 2.7.1.26
   ATP + Riboflavin -> ADP + FMN + H  (cytosol)
   Genes: ribF

105. FMN adenylyltransferase, EC 2.7.7.2
   ATP + FMN + H -> FAD + Diphosphate  (cytosol)
   Genes: ribF

106. 1-Deoxy-D-xylulose kinase, EC 2.7.1
   ATP + 1 deoxy D xylulose -> ADP + 1 deoxy D xylulose 5 phosphate + H  (cytosol)
   Genes: xylB

107. Erythrose 4-phosphate dehydrogenase, EC 1.2.1.72
   D Erythrose 4 phosphate + H2O + NAD+ <-> 4 Phospho D erythronate + 2 H + Nicotinamide adenine dinucleotide reduced  (cytosol)
   Genes: epd

108. Erythronate 4-phosphate (4per) dehydrogenase, EC 1.1.1.290
   4 Phospho D erythronate + NAD+ <-> H + Nicotinamide adenine dinucleotide reduced + 2 Oxo 3 hydroxy 4 phosphobutanoate  (cytosol)
   Genes: pdxB

109. GTP cyclohydrolase I, EC 3.5.4.16
   GTP + H2O -> 2 Amino 4 hydroxy 6 erythro 1 2 3 trihydroxypropyl dihydropteridine triphosphate + Formate  (cytosol)
   Genes: folE

110. Dihydroneopterin triphosphate pyrophosphatase, EC 3.6.1.67
   2 Amino 4 hydroxy 6 erythro 1 2 3 trihydroxypropyl dihydropteridine triphosphate + H2O -> Dihydroneopterin monophosphate + H + Diphosphate  (cytosol)
   Genes: nudB or mutT

111. Dihydroneopterin monophosphate dephosphorylase, EC 3.6.1, 3.6.1.-
   Dihydroneopterin monophosphate + H2O -> Dihydroneopterin + Phosphate  (cytosol)

112. DHNPA2
   Dihydroneopterin -> 6 hydroxymethyl dihydropterin + Glycolaldehyde  (cytosol)
   Genes: folB

113. 6-hydroxymethyl-dihydropterin pyrophosphokinase, EC 2.7.6.3
   6 hydroxymethyl dihydropterin + ATP -> 6 hydroxymethyl dihydropterin pyrophosphate + AMP + H  (cytosol)
   Genes: folK

114. GTP cyclohydrolase II (25drapp), EC 3.5.4.25
   GTP + 3 H2O -> 2 5 Diamino 6 ribosylamino 4 3H pyrimidinone 5 phosphate + Formate + 2 H + Diphosphate  (cytosol)
   Genes: ribA

115. Diaminohydroxyphosphoribosylaminopryrimidine deaminase (25drapp), EC 3.5.4.26
   2 5 Diamino 6 ribosylamino 4 3H pyrimidinone 5 phosphate + H + H2O -> 5 Amino 6 5 phosphoribosylamino uracil + Ammonium  (cytosol)
   Genes: ribD

116. 5-amino-6-(5-phosphoribosylamino)uracil reductase, EC 1.1.1.193
   5 Amino 6 5 phosphoribosylamino uracil + H + Nicotinamide adenine dinucleotide phosphate reduced -> 5 Amino 6 5 phosphoribitylamino uracil + NADP+  (cytosol)
   Genes: ribD

117. Pyrimidine phosphatase, EC 3.1.3.-, 3.1.3.104
   5 Amino 6 5 phosphoribitylamino uracil + H2O -> 4 1 D Ribitylamino 5 aminouracil + Phosphate  (cytosol)

118. Hydroxyethylthiazole kinase, EC 2.7.1.50
   4 Methyl 5 2 hydroxyethyl thiazole + ATP -> 4 Methyl 5 2 phosphoethyl thiazole + ADP + H  (cytosol)
   Genes: thiM

119. Hydroxymethylpyrimidine kinase (ATP), EC 2.7.1.49
   4 Amino 5 hydroxymethyl 2 methylpyrimidine + ATP -> 4 Amino 2 methyl 5 phosphomethylpyrimidine + ADP + H  (cytosol)
   Genes: thiD or pdxK

120. ICHORSi
   chorismate -> Isochorismate  (cytosol)
   Genes: menF or entC

121. Isochorismatase, EC 3.3.2.1
   H2O + Isochorismate -> 2 3 Dihydro 2 3 dihydroxybenzoate + Pyruvate  (cytosol)
   Genes: entB

122. 2,3-dihydro-2,3-dihydroxybenzoate dehydrogenase, EC 1.3.1.28
   2 3 Dihydro 2 3 dihydroxybenzoate + NAD+ <-> 2 3 Dihydroxybenzoate + H + Nicotinamide adenine dinucleotide reduced  (cytosol)
   Genes: entA

123. 2,3-dihydroxybenzoate adenylate synthase, EC 2.7.7.58
   2 3 Dihydroxybenzoate + ATP <-> 2 3 Dihydroxybenzoyl adenylate + Diphosphate  (cytosol)
   Genes: entE

124. Enterochelin synthase
   3 2 3 Dihydroxybenzoyl adenylate + 3 L seryl AMP -> 6 AMP + Enterochelin + 6 H  (cytosol)
   Genes: entD

125. 3-methyl-2-oxobutanoate hydroxymethyltransferase, EC 2.1.2.11
   3 Methyl 2 oxobutanoate + H2O + 5 10 Methylenetetrahydrofolate -> 2 Dehydropantoate + 5 6 7 8 Tetrahydrofolate  (cytosol)
   Genes: panB

126. 2-dehydropantoate 2-reductase, EC 1.1.1.169
   2 Dehydropantoate + H + Nicotinamide adenine dinucleotide phosphate reduced -> NADP+ + R Pantoate  (cytosol)
   Genes: panE or ilvC

127. NAD diphosphatase, EC 3.6.1.22, 3.6.1.9
   H2O + NAD+ -> AMP + 2 H + NMN  (cytosol)
   Genes: ligA

128. Nicotinamide-nucleotide adenylyltransferase, EC 2.7.7.1, 2.7.7.18
   ATP + H + NMN -> NAD+ + Diphosphate  (cytosol)
   Genes: nadD

129. Nicotinamide-nucleotide amidase, EC 3.5.1.42
   H2O + NMN -> Ammonium + Nicotinate D ribonucleotide  (cytosol)

130. NMN nucleosidase, EC 3.2.2.14
   H2O + NMN -> H + Nicotinamide + alpha D Ribose 5 phosphate  (cytosol)

131. Nicotinamidase, EC 3.5.1.19
   H2O + Nicotinamide -> Nicotinate + Ammonium  (cytosol)
   Genes: pncA

132. NAD diphosphatase (extracellular), EC 3.6.1.22, 3.6.1.9
   H2O + NAD+ -> AMP + 2 H + NMN  (extracellular space)

133. NAD kinase, EC 2.7.1.23
   ATP + NAD+ -> ADP + H + NADP+  (cytosol)
   Genes: nadK

134. NADP phosphatase, EC 3.1.3.-, 3.1.3.1, 3.1.3.2
   H2O + NADP+ -> NAD+ + Phosphate  (cytosol)

135. (L-seryl)adenylate synthase
   ATP + H + L Serine <-> Diphosphate + L seryl AMP  (cytosol)
   Genes: entF

Subsystem: Cofactor and Prosthetic Group Biosynthesis